Pathway: Biosynthesis of secondary metabolites - Pseudoalteromonas maricaloris SCSIO 43202 (part 2 of 3)
KEGG pathway pfli01110
Organism: Pseudoalteromonas maricaloris SCSIO 43202 (Prokaryotes > Bacteria > other Gammaproteobacteria > Pseudoalteromonas)
Projected from a reference pathway through KEGG orthologs, so not all of it need apply to this organism.

Lysine biosynthesis, DAP aminotransferase pathway, aspartate => lysine (module M00527, partly present):
(3) L-Aspartate 4-semialdehyde <=> (2S,4S)-4-Hydroxy-2,3,4,5-tetrahydrodipicolinate. L-Aspartate 4-semialdehyde + Pyruvate <=> (2S,4S)-4-Hydroxy-2,3,4,5-tetrahydrodipicolinate + H2O (R10147, EC 4.3.3.7). Catalysed by 4-hydroxy-tetrahydrodipicolinate synthase: CTT31_01290, CTT31_07555, CTT31_20285.
(4) (2S,4S)-4-Hydroxy-2,3,4,5-tetrahydrodipicolinate <=> 2,3,4,5-Tetrahydrodipicolinate. 2,3,4,5-Tetrahydrodipicolinate + NAD+ + H2O <=> (2S,4S)-4-Hydroxy-2,3,4,5-tetrahydrodipicolinate + NADH + H+ (R04198, EC 1.17.1.8). Catalysed by 4-hydroxy-tetrahydrodipicolinate reductase: CTT31_07040. Alternatively: 2,3,4,5-Tetrahydrodipicolinate + NADP+ + H2O <=> (2S,4S)-4-Hydroxy-2,3,4,5-tetrahydrodipicolinate + NADPH + H+ (R04199, EC 1.17.1.8). Catalysed by 4-hydroxy-tetrahydrodipicolinate reductase: CTT31_07040.
(5) 2,3,4,5-Tetrahydrodipicolinate <=> LL-2,6-Diaminoheptanedioate. Reaction R07613. No gene is listed for this step.
(6) LL-2,6-Diaminoheptanedioate <=> meso-2,6-Diaminoheptanedioate (R02735, EC 5.1.1.7). Catalysed by diaminopimelate epimerase: CTT31_00395.
(7) meso-2,6-Diaminoheptanedioate <=> L-Lysine. meso-2,6-Diaminoheptanedioate <=> L-Lysine + CO2 (R00451, EC 4.1.1.20). Catalysed by diaminopimelate decarboxylase: lysA (CTT31_00400), CTT31_01280, CTT31_11260.

Pantothenate biosynthesis, valine/L-aspartate => pantothenate (module M00119, partly present):
(1) L-Valine <=> 3-Methyl-2-oxobutanoic acid. Reaction R01214 (CTT31_01325, CTT31_07295), as in step 5 of module M00019.
(2) 3-Methyl-2-oxobutanoic acid <=> 2-Dehydropantoate. 5,10-Methylenetetrahydrofolate + 3-Methyl-2-oxobutanoic acid + H2O <=> Tetrahydrofolate + 2-Dehydropantoate (R01226, EC 2.1.2.11). Catalysed by 3-methyl-2-oxobutanoate hydroxymethyltransferase: panB (CTT31_15095).
(3) 2-Dehydropantoate <=> (R)-Pantoate. (R)-Pantoate + NADP+ <=> 2-Dehydropantoate + NADPH + H+ (R02472, EC 1.1.1.169). Catalysed by 2-dehydropantoate 2-reductase: CTT31_15860.
(4) New starting compound: L-Aspartate <=> beta-Alanine. L-Aspartate <=> beta-Alanine + CO2 (R00489, EC 4.1.1.11). Catalysed by aspartate 1-decarboxylase: panP (CTT31_02935).
(5) (R)-Pantoate + beta-Alanine <=> Pantothenate. ATP + (R)-Pantoate + beta-Alanine <=> AMP + Diphosphate + Pantothenate (R02473, EC 6.3.2.1). Catalysed by pantoate--beta-alanine ligase: CTT31_15100.

Ornithine-ammonia cycle (module M00978, partly present):
(1) Ammonia <=> L-Glutamine. ATP + L-Glutamate + Ammonia <=> ADP + Orthophosphate + L-Glutamine (R00253, EC 6.3.1.2). Catalysed by glutamine synthetase: glnA (CTT31_00860).
(2) L-Glutamine <=> Carbamoyl phosphate. 2 ATP + L-Glutamine + HCO3- + H2O <=> 2 ADP + Orthophosphate + L-Glutamate + Carbamoyl phosphate (R00575, EC 6.3.5.5). Catalysed by carbamoyl-phosphate synthase large subunit: carB (CTT31_07050); carbamoyl-phosphate synthase small subunit: CTT31_07045.
(3) Carbamoyl phosphate <=> L-Citrulline. Carbamoyl phosphate + L-Ornithine <=> Orthophosphate + L-Citrulline (R01398, EC 2.1.3.3). Catalysed by ornithine carbamoyltransferase: CTT31_15905.
(4) L-Citrulline <=> N-(L-Arginino)succinate. ATP + L-Citrulline + L-Aspartate <=> AMP + Diphosphate + N-(L-Arginino)succinate (R01954, EC 6.3.4.5). Catalysed by argininosuccinate synthase: CTT31_15900.
(5) N-(L-Arginino)succinate <=> L-Arginine. N-(L-Arginino)succinate <=> Fumarate + L-Arginine (R01086, EC 4.3.2.1). Catalysed by argininosuccinate lyase / amino-acid N-acetyltransferase: CTT31_15895.
(6) L-Arginine <=> CO2 + Ammonia. Reaction R13308. No gene is listed for this step.

Trehalose biosynthesis, D-glucose-1P => trehalose (module M00565, partly present):
(1) D-Glucose 1-phosphate <=> ADP-glucose. ATP + D-Glucose 1-phosphate <=> Diphosphate + ADP-glucose (R00948, EC 2.7.7.27). Catalysed by glucose-1-phosphate adenylyltransferase: glgC (CTT31_20480).
(2) ADP-glucose <=> Amylose. ADP-glucose + Amylose <=> ADP + Amylose (R02421, EC 2.4.1.21). Catalysed by starch synthase: CTT31_20485.
(3) Amylose <=> Starch (R02110, EC 2.4.1.18). Catalysed by 1,4-alpha-glucan branching enzyme: CTT31_20465.
(4) Starch <=> Maltodextrin. Starch + n H2O <=> (n+1) Maltodextrin (R11261, EC 3.2.1.68). Catalysed by isoamylase: glgX (CTT31_20470).
(5) Maltodextrin <=> 1-alpha-D-[(1->4)-alpha-D-Glucosyl](n-1)-alpha-D-glucopyranoside. Reaction R01824. No gene is listed for this step.
(6) 1-alpha-D-[(1->4)-alpha-D-Glucosyl](n-1)-alpha-D-glucopyranoside <=> alpha,alpha-Trehalose. Reaction R11256. No gene is listed for this step.

Phenylalanine biosynthesis, chorismate => phenylpyruvate => phenylalanine (module M00024, partly present):
(1) Chorismate <=> Prephenate (R01715, EC 5.4.99.5). Catalysed by chorismate mutase / prephenate dehydratase: CTT31_12095; chorismate mutase / prephenate dehydrogenase: tyrA (CTT31_12170).
(2) Prephenate <=> Phenylpyruvate. Prephenate <=> Phenylpyruvate + H2O + CO2 (R01373, EC 4.2.1.51). Catalysed by chorismate mutase / prephenate dehydratase: CTT31_12095.
(3) Phenylpyruvate <=> L-Phenylalanine. L-Phenylalanine + 2-Oxoglutarate <=> Phenylpyruvate + L-Glutamate (R00694, EC 2.6.1.1, 2.6.1.9). Catalysed by aspartate aminotransferase: CTT31_23555; aspartate aminotransferase: CTT31_12065; histidinol-phosphate aminotransferase: hisC, CTT31_21110.

C10-C20 isoprenoid biosynthesis, bacteria (module M00364, partly present):
(1) Dimethylallyl diphosphate + Isopentenyl diphosphate <=> Geranyl diphosphate. Dimethylallyl diphosphate + Isopentenyl diphosphate <=> Diphosphate + Geranyl diphosphate (R01658, EC 2.5.1.1). Catalysed by farnesyl diphosphate synthase: CTT31_13620.
(2) Geranyl diphosphate + Isopentenyl diphosphate <=> trans,trans-Farnesyl diphosphate. Geranyl diphosphate + Isopentenyl diphosphate <=> Diphosphate + trans,trans-Farnesyl diphosphate (R02003, EC 2.5.1.10). Catalysed by farnesyl diphosphate synthase: CTT31_13620.
(3) trans,trans-Farnesyl diphosphate + Isopentenyl diphosphate <=> Geranylgeranyl diphosphate. Reaction R02061. No gene is listed for this step.

Further reactions:
7,9,12-Octaketide intermediate 3 <=> Octaketide bicyclic intermediate. 7,9,12-Octaketide intermediate 3 <=> Octaketide bicyclic intermediate + H2O (R09305, EC 4.-.-.-). Catalysed by cyclase: CTT31_18415.
OPC8-CoA <=> trans-2-Enoyl-OPC8-CoA. OPC8-CoA + FAD <=> trans-2-Enoyl-OPC8-CoA + FADH2 (R07888, EC 1.3.3.6). Catalysed by acyl-CoA oxidase: CTT31_07280.
3-Oxo-OPC8-CoA <=> OPC6-CoA. OPC6-CoA + Acetyl-CoA <=> CoA + 3-Oxo-OPC8-CoA (R07891, EC 2.3.1.16). Catalysed by acetyl-CoA acyltransferase: CTT31_00045, fadI (CTT31_19515).
OPC6-CoA <=> trans-2-Enoyl-OPC6-CoA. OPC6-CoA + FAD <=> trans-2-Enoyl-OPC6-CoA + FADH2 (R07892, EC 1.3.3.6). Catalysed by acyl-CoA oxidase: CTT31_07280.
3-Oxo-OPC6-CoA <=> OPC4-CoA. OPC4-CoA + Acetyl-CoA <=> CoA + 3-Oxo-OPC6-CoA (R07895, EC 2.3.1.16). Catalysed by acetyl-CoA acyltransferase: CTT31_00045, fadI.
OPC4-CoA <=> trans-2-Enoyl-OPC4-CoA. OPC4-CoA + FAD <=> trans-2-Enoyl-OPC4-CoA + FADH2 (R07896, EC 1.3.3.6). Catalysed by acyl-CoA oxidase: CTT31_07280.
3-Oxo-OPC4-CoA <=> (+)-7-Isojasmonic acid CoA. (+)-7-Isojasmonic acid CoA + Acetyl-CoA <=> CoA + 3-Oxo-OPC4-CoA (R07899, EC 2.3.1.16). Catalysed by acetyl-CoA acyltransferase: CTT31_00045, fadI.
Acetyl-CoA <=> Acetoacetyl-CoA. 2 Acetyl-CoA <=> CoA + Acetoacetyl-CoA (R00238, EC 2.3.1.16, 2.3.1.9). Catalysed by acetyl-CoA C-acetyltransferase: CTT31_09900; acetyl-CoA acyltransferase: CTT31_00045, fadI.
trans-Anhydromevalonate 5-phosphate <=> Isopentenyl phosphate. trans-Anhydromevalonate 5-phosphate <=> Isopentenyl phosphate + CO2 (R12895, EC 4.1.1.126). Catalysed by flavin prenyltransferase: CTT31_02910.
Chorismate <=> Isochorismate (R01717, EC 5.4.4.2). Catalysed by isochorismate synthase: CTT31_00795.
1,4-Dihydroxy-2-naphthoyl-CoA <=> 1,4-Dihydroxy-2-naphthoate. 1,4-Dihydroxy-2-naphthoyl-CoA + H2O <=> 1,4-Dihydroxy-2-naphthoate + CoA (R07262, EC 3.1.2.28). Catalysed by 1,4-dihydroxy-2-naphthoyl-CoA hydrolase: CTT31_01510.
2-Phosphoglycolate <=> Glycolate. 2-Phosphoglycolate + H2O <=> Glycolate + Orthophosphate (R01334, EC 3.1.3.18). Catalysed by phosphoglycolate phosphatase: gph (CTT31_01865), CTT31_10300.
Hydrogen peroxide <=> Oxygen. 2 Hydrogen peroxide <=> Oxygen + 2 H2O (R00009, EC 1.11.1.6). Catalysed by catalase: CTT31_04440, CTT31_08375.
Glycine <=> L-Serine. 5,10-Methylenetetrahydrofolate + Glycine + H2O <=> Tetrahydrofolate + L-Serine (R00945, EC 2.1.2.1). Catalysed by glycine hydroxymethyltransferase: glyA (CTT31_13675).
Hydroxypyruvate <=> D-Glycerate. D-Glycerate + NAD+ <=> Hydroxypyruvate + NADH + H+ (R01388, EC 1.1.1.29, 1.1.1.81). Catalysed by glycerate dehydrogenase: CTT31_14065; glyoxylate/hydroxypyruvate reductase: CTT31_12665.
Hydroxypyruvate <=> D-Glycerate. D-Glycerate + NADP+ <=> Hydroxypyruvate + NADPH + H+ (R01392, EC 1.1.1.79, 1.1.1.81). Catalysed by glyoxylate/hydroxypyruvate reductase: CTT31_12665.
D-Glycerate <=> 3-Phospho-D-glycerate. ATP + D-Glycerate <=> ADP + 3-Phospho-D-glycerate (R01514, EC 2.7.1.31). Catalysed by D-glycerate 3-kinase: CTT31_19465.
Glycine <=> Ammonia. Glycine + Tetrahydrofolate + NAD+ <=> 5,10-Methylenetetrahydrofolate + Ammonia + CO2 + NADH + H+ (R01221, EC 1.4.1.27). Catalysed by glycine cleavage system P protein (glycine dehydrogenase): CTT31_04075; dihydrolipoyl dehydrogenase: lpdA (CTT31_03650), CTT31_21930; glycine cleavage system T protein (aminomethyltransferase): gcvT (CTT31_04065); glycine cleavage system H protein: gcvH (CTT31_04070).
Demethylmenaquinol <=> Menaquinol. Demethylmenaquinol + S-Adenosyl-L-methionine <=> Menaquinol + S-Adenosyl-L-homocysteine (R09736, EC 2.1.1.163). Catalysed by demethylmenaquinone methyltransferase / 2-methoxy-6-polyprenyl-1,4-benzoquinol methylase: CTT31_17310.
Anthraniloyl-CoA <=> 2-Methylquinolin-4-ol. Anthraniloyl-CoA + 2 Malonyl-CoA <=> 2-Methylquinolin-4-ol + 3 CO2 + 3 CoA (R12049, EC 2.3.1.-). Catalysed by acyl carrier protein: CTT31_05515, CTT31_07270, CTT31_10265.
Indoleglycerol phosphate <=> Indole. Indoleglycerol phosphate <=> Indole + D-Glyceraldehyde 3-phosphate (R02340, EC 4.2.1.20). Catalysed by tryptophan synthase alpha chain: CTT31_10115; tryptophan synthase beta chain: trpB.
L-Methionine <=> S-Adenosyl-L-methionine. Orthophosphate + Diphosphate + S-Adenosyl-L-methionine <=> ATP + L-Methionine + H2O (R00177, EC 2.5.1.6). Catalysed by S-adenosylmethionine synthetase: CTT31_00365, CTT31_14425.
L-Tryptophan <=> 7-Chloro-L-tryptophan. L-Tryptophan + FADH2 + Cl- + Oxygen + H+ <=> 7-Chloro-L-tryptophan + FAD + 2 H2O (R09570, EC 1.14.19.9). Catalysed by tryptophan 7-halogenase: CTT31_06790.
L-Arogenate <=> L-Phenylalanine. L-Arogenate <=> L-Phenylalanine + H2O + CO2 (R00691, EC 4.2.1.51). Catalysed by chorismate mutase / prephenate dehydratase: CTT31_12095.
L-Glutamate + L-Cysteine => gamma-L-Glutamyl-L-cysteine. ATP + L-Glutamate + L-Cysteine <=> ADP + Orthophosphate + gamma-L-Glutamyl-L-cysteine (R00894, EC 6.3.2.2). Catalysed by glutamate---cysteine ligase: CTT31_12220.
trans,trans-Farnesyl diphosphate <=> di-trans,poly-cis-Undecaprenyl diphosphate. trans,trans-Farnesyl diphosphate + 8 Isopentenyl diphosphate <=> di-trans,poly-cis-Undecaprenyl diphosphate + 8 Diphosphate (R06447, EC 2.5.1.31). Catalysed by undecaprenyl diphosphate synthase: CTT31_11655.
trans,trans-Farnesyl diphosphate <=> all-trans-Octaprenyl diphosphate. trans,trans-Farnesyl diphosphate + 5 Isopentenyl diphosphate <=> all-trans-Octaprenyl diphosphate + 5 Diphosphate (R09248, EC 2.5.1.90). Catalysed by octaprenyl-diphosphate synthase: CTT31_14850.
Acyl-carrier protein + Malonyl-CoA <=> Malonyl-[acyl-carrier protein]. Malonyl-CoA + Acyl-carrier protein <=> CoA + Malonyl-[acyl-carrier protein] (R01626, EC 2.3.1.39). Catalysed by [acyl-carrier-protein] S-malonyltransferase: fabD (CTT31_10275).
Acetyl-CoA <=> Malonyl-CoA. ATP + Acetyl-CoA + HCO3- <=> ADP + Orthophosphate + Malonyl-CoA (R00742, EC 6.4.1.2). Catalysed by acetyl-CoA carboxylase, biotin carboxylase subunit: accC (CTT31_02225); acetyl-CoA carboxylase carboxyl transferase subunit alpha: CTT31_11595; acetyl-CoA carboxylase carboxyl transferase subunit beta: CTT31_05580; acetyl-CoA carboxylase biotin carboxyl carrier protein: accB (CTT31_02230).
Acetate <=> Acetyl-CoA. ATP + Acetate + CoA <=> AMP + Diphosphate + Acetyl-CoA (R00235, EC 6.2.1.1). Catalysed by acetyl-CoA synthetase: acs (CTT31_03200).
Propanoyl-CoA + Acetyl-CoA <=> 2-Methylacetoacetyl-CoA. Propanoyl-CoA + Acetyl-CoA <=> CoA + 2-Methylacetoacetyl-CoA (R00927, EC 2.3.1.16). Catalysed by acetyl-CoA acyltransferase: CTT31_00045, fadI.
cis-beta-D-Glucosyl-2-hydroxycinnamate <=> cis-2-Hydroxycinnamate. cis-beta-D-Glucosyl-2-hydroxycinnamate + H2O <=> cis-2-Hydroxycinnamate + D-Glucose (R04998, EC 3.2.1.21). Catalysed by beta-glucosidase: CTT31_18955; beta-glucosidase: CTT31_18965.
Acetaldehyde <=> Acetate. Acetaldehyde + NADP+ + H2O <=> Acetate + NADPH + H+ (R00711, EC 1.2.1.-). Catalysed by aldehyde dehydrogenase: CTT31_10680.
Malonyl-CoA <=> Dodecanoyl-[acyl-carrier protein]. Malonyl-CoA + Acetyl-CoA <=> Dodecanoyl-[acyl-carrier protein] (R11671). Catalysed by 3-oxoacyl-[acyl-carrier protein] reductase: CTT31_05485, CTT31_07300, fabG (CTT31_09870), fabG (CTT31_10270), CTT31_12870; [acyl-carrier-protein] S-malonyltransferase: fabD.
L-Aspartate <=> Oxaloacetate. L-Aspartate + 2-Oxoglutarate <=> Oxaloacetate + L-Glutamate (R00355, EC 2.6.1.1). Catalysed by aspartate aminotransferase: CTT31_23555; aspartate aminotransferase: CTT31_12065.
Oxaloacetate <=> Phosphoenolpyruvate. ATP + Oxaloacetate <=> ADP + Phosphoenolpyruvate + CO2 (R00341, EC 4.1.1.49). Catalysed by phosphoenolpyruvate carboxykinase (ATP): CTT31_16765.
Pyruvate <=> Phosphoenolpyruvate. ATP + Pyruvate + H2O <=> AMP + Phosphoenolpyruvate + Orthophosphate (R00199, EC 2.7.9.2). Catalysed by pyruvate, water dikinase: CTT31_21385.
Pyruvate <=> Phosphoenolpyruvate. ATP + Pyruvate <=> ADP + Phosphoenolpyruvate (R00200, EC 2.7.1.40). Catalysed by pyruvate kinase: pyk (CTT31_08480).
Pyruvate <=> Acetyl-CoA. Pyruvate + CoA + NAD+ <=> Acetyl-CoA + CO2 + NADH + H+ (R00209, EC 1.2.1.104). Catalysed by pyruvate dehydrogenase E1 component: aceE (CTT31_03640); dihydrolipoyl dehydrogenase: lpdA, CTT31_21930; pyruvate dehydrogenase E2 component (dihydrolipoyllysine-residue acetyltransferase): aceF (CTT31_03645).
4-Coumarate <=> 4-Hydroxystyrene. 4-Coumarate <=> 4-Hydroxystyrene + CO2 (R02952, EC 4.1.1.102). Catalysed by flavin prenyltransferase: CTT31_02910.
Sinapyl alcohol <=> Syringyl lignin (R03919, EC 1.11.1.21). Catalysed by catalase-peroxidase: katG (CTT31_18870), katG (CTT31_22420).
4-Hydroxyphenylglyoxylate <=> L-4-Hydroxyphenylglycine. 4-Hydroxyphenylglyoxylate + L-Tyrosine <=> L-4-Hydroxyphenylglycine + 3-(4-Hydroxyphenyl)pyruvate (R06626, EC 2.6.1.103). Catalysed by (S)-3,5-dihydroxyphenylglycine transaminase: CTT31_00575.
L-Tyrosine <=> 3-(4-Hydroxyphenyl)pyruvate. L-Tyrosine + 2-Oxoglutarate <=> 3-(4-Hydroxyphenyl)pyruvate + L-Glutamate (R00734, EC 2.6.1.1, 2.6.1.9). Catalysed by aspartate aminotransferase: CTT31_23555; aspartate aminotransferase: CTT31_12065; histidinol-phosphate aminotransferase: hisC, CTT31_21110.
Coniferyl alcohol <=> Guaiacyl lignin (R02596, EC 1.11.1.21). Catalysed by catalase-peroxidase: katG.
4-Coumaryl alcohol <=> p-Hydroxyphenyl lignin (R04007, EC 1.11.1.21). Catalysed by catalase-peroxidase: katG.
Dimethylallyl diphosphate <=> tRNA containing 6-isopentenyladenosine. Dimethylallyl diphosphate + tRNA adenine <=> Diphosphate + tRNA containing 6-isopentenyladenosine (R01122, EC 2.5.1.75). Catalysed by tRNA dimethylallyltransferase: CTT31_03170.
Dimethylallyl diphosphate <=> 1-Hydroxy-2-methyl-2-butenyl 4-diphosphate. Dimethylallyl diphosphate + 2 Oxidized ferredoxin + H2O <=> 1-Hydroxy-2-methyl-2-butenyl 4-diphosphate + 2 Reduced ferredoxin + 2 H+ (R08210, EC 1.17.7.4). Catalysed by 4-hydroxy-3-methylbut-2-en-1-yl diphosphate reductase: CTT31_12300.
Menaquinone <=> Menaquinol. Menaquinone + H+ + NADH <=> Menaquinol + NAD+ (R02964, EC 1.6.5.2). Catalysed by NAD(P)H dehydrogenase (quinone): CTT31_21620; NAD(P)H dehydrogenase (quinone): CTT31_06735; NAD(P)H dehydrogenase (quinone): CTT31_21830.
Isochorismate <=> (2S,3S)-2,3-Dihydro-2,3-dihydroxybenzoate. Isochorismate + H2O <=> (2S,3S)-2,3-Dihydro-2,3-dihydroxybenzoate + Pyruvate (R03037, EC 3.3.2.1). Catalysed by bifunctional isochorismate lyase / aryl carrier protein: CTT31_00750.
(2S,3S)-2,3-Dihydro-2,3-dihydroxybenzoate <=> 2,3-Dihydroxybenzoate. (2S,3S)-2,3-Dihydro-2,3-dihydroxybenzoate + NAD+ <=> 2,3-Dihydroxybenzoate + NADH + H+ (R01505, EC 1.3.1.28). Catalysed by 2,3-dihydro-2,3-dihydroxybenzoate dehydrogenase: CTT31_00765.
2,3-Dihydroxybenzoate <=> Enterochelin. 6 ATP + 3 2,3-Dihydroxybenzoate + 3 L-Serine <=> Enterochelin + 6 AMP + 6 Diphosphate (R07644, EC 6.3.2.14). Catalysed by bifunctional isochorismate lyase / aryl carrier protein: CTT31_00750; enterobactin synthetase component D / holo-[acyl-carrier protein] synthase: CTT31_01425; 2,3-dihydroxybenzoate---[aryl-carrier protein] ligase: CTT31_00745.
Phylloquinol <=> Phylloquinone. Phylloquinone + NADH + H+ <=> Phylloquinol + NAD+ (R03816, EC 1.6.5.2). Catalysed by NAD(P)H dehydrogenase (quinone): CTT31_21620; NAD(P)H dehydrogenase (quinone): CTT31_06735; NAD(P)H dehydrogenase (quinone): CTT31_21830.
L-Valine <=> 3-Methyl-2-oxobutanoic acid. L-Valine + Pyruvate <=> 3-Methyl-2-oxobutanoic acid + L-Alanine (R01215, EC 2.6.1.66). Catalysed by alanine-synthesizing transaminase: CTT31_07900.
L-Valine <=> 3-Methyl-2-oxobutanoic acid. L-Valine + H2O + NAD+ <=> 3-Methyl-2-oxobutanoic acid + Ammonia + NADH + H+ (R01434, EC 1.4.1.9). Catalysed by leucine dehydrogenase: CTT31_06225.
L-Isoleucine <=> (S)-3-Methyl-2-oxopentanoic acid. L-Isoleucine + NAD+ + H2O <=> (S)-3-Methyl-2-oxopentanoic acid + Ammonia + NADH + H+ (R02196, EC 1.4.1.9). Catalysed by leucine dehydrogenase: CTT31_06225.
2-Oxoglutarate <=> Succinyl-CoA. 2-Oxoglutarate + CoA + NAD+ <=> Succinyl-CoA + CO2 + NADH + H+ (R08549, EC 1.2.1.105). Catalysed by 2-oxoglutarate dehydrogenase E1 component: CTT31_08270; dihydrolipoyl dehydrogenase: lpdA, CTT31_21930; 2-oxoglutarate dehydrogenase E2 component (dihydrolipoamide succinyltransferase): CTT31_08275.
L-Glutamate <=> 2-Oxoglutarate. 2 L-Glutamate + NADP+ <=> L-Glutamine + 2-Oxoglutarate + NADPH + H+ (R00114, EC 1.4.1.13). Catalysed by glutamate synthase (NADPH) large chain: CTT31_06395; glutamate synthase (NADPH) small chain: CTT31_06400.
L-Glutamate <=> L-Glutamyl 5-phosphate. ATP + L-Glutamate <=> ADP + L-Glutamyl 5-phosphate (R00239, EC 2.7.2.11). Catalysed by glutamate 5-kinase: CTT31_03485, proB (CTT31_15430).
L-Glutamate <=> N-Acetyl-L-glutamate. Acetyl-CoA + L-Glutamate <=> CoA + N-Acetyl-L-glutamate (R00259, EC 2.3.1.1). Catalysed by argininosuccinate lyase / amino-acid N-acetyltransferase: CTT31_15895.
N-Acetyl-L-glutamate <=> N-Acetyl-L-glutamate 5-phosphate. ATP + N-Acetyl-L-glutamate <=> ADP + N-Acetyl-L-glutamate 5-phosphate (R02649, EC 2.7.2.8). Catalysed by acetylglutamate kinase: argB (CTT31_15910).
Uroporphyrinogen I <=> Coproporphyrinogen I. Uroporphyrinogen I <=> Coproporphyrinogen I + 4 CO2 (R04972, EC 4.1.1.37). Catalysed by uroporphyrinogen decarboxylase: CTT31_01050.
Heme <=> Heme O. Heme + H2O + trans,trans-Farnesyl diphosphate <=> Heme O + Diphosphate (R07411, EC 2.5.1.141). Catalysed by heme o synthase: CTT31_06655, CTT31_16900.
Heme O <=> Heme A. Heme O + H2O + 2 Acceptor <=> Heme A + 2 Reduced acceptor (R07412, EC 1.17.99.9). Catalysed by heme a synthase: CTT31_16905.
Heme <=> Biliverdin-IX-delta. Heme + 3 Reduced acceptor + 3 Oxygen <=> Biliverdin-IX-delta + CO + Fe2+ + 3 Acceptor + 3 H2O (R11816, EC 1.14.99.58). Catalysed by heme oxygenase (biliverdin-IX-beta and delta-forming): CTT31_05400, CTT31_16020.
3-Phospho-D-glycerate <=> 3-Phospho-D-glyceroyl phosphate. ATP + 3-Phospho-D-glycerate <=> ADP + 3-Phospho-D-glyceroyl phosphate (R01512, EC 2.7.2.3). Catalysed by phosphoglycerate kinase: pgk (CTT31_15160).
3-Phospho-D-glycerate <=> 3-Phosphonooxypyruvate. 3-Phospho-D-glycerate + NAD+ <=> 3-Phosphonooxypyruvate + NADH + H+ (R01513, EC 1.1.1.95). Catalysed by D-3-phosphoglycerate dehydrogenase / 2-oxoglutarate reductase: CTT31_13990.
Glycine <=> Hydrogen cyanide. Glycine + 2 Acceptor <=> Hydrogen cyanide + CO2 + 2 Reduced acceptor (R05704, EC 1.4.99.5). Catalysed by hydrogen cyanide synthase HcnA: CTT31_13385; hydrogen cyanide synthase HcnB: CTT31_13380; hydrogen cyanide synthase HcnC: CTT31_13375.
L-Serine <=> Pyruvate. L-Serine <=> Pyruvate + Ammonia (R00220, EC 4.3.1.17, 4.3.1.19). Catalysed by L-serine dehydratase: CTT31_06205; threonine dehydratase: ilvA (CTT31_01335).
L-Serine <=> O-Phospho-L-serine. O-Phospho-L-serine + H2O <=> L-Serine + Orthophosphate (R00582, EC 3.1.3.3). Catalysed by phosphoserine phosphatase: serB (CTT31_03575).
O-Phospho-L-serine <=> 3-Phosphonooxypyruvate. O-Phospho-L-serine + 2-Oxoglutarate <=> 3-Phosphonooxypyruvate + L-Glutamate (R04173, EC 2.6.1.52). Catalysed by phosphoserine aminotransferase: CTT31_08570.
L-Serine <=> L-Cysteine. L-Serine + Hydrogen sulfide <=> L-Cysteine + H2O (R00891, EC 4.2.1.22). Catalysed by cystathionine beta-synthase: CTT31_11265.
L-Serine <=> L-Cystathionine. L-Serine + L-Homocysteine <=> L-Cystathionine + H2O (R01290, EC 4.2.1.22). Catalysed by cystathionine beta-synthase: CTT31_11265.
L-Cystathionine <=> L-Homocysteine. L-Cystathionine + H2O <=> L-Homocysteine + Ammonia + Pyruvate (R01286, EC 4.4.1.13). Catalysed by cysteine-S-conjugate beta-lyase: CTT31_07245.
L-Homocysteine <=> L-Methionine. 5-Methyltetrahydrofolate + L-Homocysteine <=> Tetrahydrofolate + L-Methionine (R00946, EC 2.1.1.13). Catalysed by 5-methyltetrahydrofolate--homocysteine methyltransferase: CTT31_05310.
2-(2'-Methylthio)ethylmalic acid <=> 3-(2'-Methylthio)ethylmalic acid (R08620, EC 4.2.1.170). Catalysed by 3-isopropylmalate/(R)-2-methylmalate dehydratase large subunit: leuC.
2-Oxo-5-methylthiopentanoic acid <=> Homomethionine. 2-Oxo-5-methylthiopentanoic acid + L-Amino acid <=> Homomethionine + 2-Oxo acid (R08622, EC 2.6.1.-). Catalysed by branched-chain amino acid aminotransferase: CTT31_01325, CTT31_07295.
L-Homocysteine <=> L-Methionine. 5-Methyltetrahydropteroyltri-L-glutamate + L-Homocysteine <=> Tetrahydropteroyltri-L-glutamate + L-Methionine (R04405, EC 2.1.1.14). Catalysed by 5-methyltetrahydropteroyltriglutamate--homocysteine methyltransferase: CTT31_12545, CTT31_22910.
2-Phospho-D-glycerate <=> Phosphoenolpyruvate. 2-Phospho-D-glycerate <=> Phosphoenolpyruvate + H2O (R00658, EC 4.2.1.11). Catalysed by enolase 1/2/3: CTT31_05640.
2-Phospho-D-glycerate <=> 3-Phospho-D-glycerate (R01518, EC 5.4.2.12). Catalysed by 2,3-bisphosphoglycerate-independent phosphoglycerate mutase: CTT31_15030.
Ammonia <=> L-Glutamine. L-Glutamine + H2O <=> L-Glutamate + Ammonia (R00256, EC 3.5.1.2, 6.3.5.5). Catalysed by glutaminase: CTT31_14815; carbamoyl-phosphate synthase large subunit: carB; carbamoyl-phosphate synthase small subunit: CTT31_07045.
L-Proline <=> (S)-1-Pyrroline-5-carboxylate. L-Proline + NAD+ <=> (S)-1-Pyrroline-5-carboxylate + NADH + H+ (R01248, EC 1.5.1.2). Catalysed by pyrroline-5-carboxylate reductase: CTT31_03345.
L-Proline <=> (S)-1-Pyrroline-5-carboxylate. L-Proline + NADP+ <=> (S)-1-Pyrroline-5-carboxylate + NADPH + H+ (R01251, EC 1.5.1.2). Catalysed by pyrroline-5-carboxylate reductase: CTT31_03345.
L-Proline <=> (S)-1-Pyrroline-5-carboxylate. L-Proline + Quinone <=> (S)-1-Pyrroline-5-carboxylate + Hydroquinone (R01253, EC 1.5.5.2). Catalysed by RHH-type transcriptional regulator, proline utilization regulon repressor / proline dehydrogenase / delta 1-pyrroline-5-carboxylate dehydrogenase: putA (CTT31_13420).
Links Triacylglycerol and 1,2-Diacyl-sn-glycerol. Triacylglycerol + H2O <=> 1,2-Diacyl-sn-glycerol + Fatty acid (R02250, EC 3.1.1.3). Catalysed by triacylglycerol lipase: CTT31_22405.
CDP-diacylglycerol <=> Phosphatidylserine. CDP-diacylglycerol + L-Serine <=> CMP + Phosphatidylserine (R01800, EC 2.7.8.8). Catalysed by CDP-diacylglycerol---serine O-phosphatidyltransferase: pssA (CTT31_09730).
Phosphatidylserine <=> Phosphatidylethanolamine. Phosphatidylserine <=> Phosphatidylethanolamine + CO2 (R02055, EC 4.1.1.65). Catalysed by phosphatidylserine decarboxylase: psd (CTT31_01980).
Phosphatidate <=> CDP-diacylglycerol. CTP + Phosphatidate <=> Diphosphate + CDP-diacylglycerol (R01799, EC 2.7.7.41). Catalysed by phosphatidate cytidylyltransferase: CTT31_06590, CTT31_11650.
Phosphatidate <=> 1-Acyl-sn-glycerol 3-phosphate. Phosphatidate + CoA <=> 1-Acyl-sn-glycerol 3-phosphate + Acyl-CoA (R02241, EC 2.3.1.51). Catalysed by 1-acyl-sn-glycerol-3-phosphate acyltransferase: CTT31_15485.
1,2-Diacyl-sn-glycerol <=> Phosphatidate. ATP + 1,2-Diacyl-sn-glycerol <=> ADP + Phosphatidate (R02240, EC 2.7.1.107). Catalysed by diacylglycerol kinase (ATP): CTT31_10520, CTT31_14635.
Phosphatidylcholine <=> (9Z,12Z,15Z)-Octadecatrienoic acid. Phosphatidylcholine + H2O <=> 1-Acyl-sn-glycero-3-phosphocholine + (9Z,12Z,15Z)-Octadecatrienoic acid (R07859, EC 3.1.1.4). Catalysed by phospholipase A1/A2: CTT31_01270.
Phosphatidylcholine <=> (9Z,12Z,15Z)-Octadecatrienoic acid. Phosphatidylcholine + H2O <=> 2-Acyl-sn-glycero-3-phosphocholine + (9Z,12Z,15Z)-Octadecatrienoic acid (R07860, EC 3.1.1.32). Catalysed by phospholipase A1/A2: CTT31_01270.
